A KEGG organism pathway
Organism: Streptococcus pneumoniae A026 (serotype 19F) (Prokaryotes > Bacteria > Bacilli > Streptococcus)
Projected from a reference pathway through KEGG orthologs, so not all of it need apply to this organism.

## Genes
  T308_05420: DNA ligase LigA [K01972; EC 6.5.1.2]
  T308_00085: DNA polymerase I [K02335; EC 2.7.7.7]
  T308_05275: ATP-dependent DNA helicase PcrA [K03657; EC 5.6.2.4]
  uvrA (T308_00935): excinuclease ABC subunit A [K03701]
  T308_04585: excinuclease ABC subunit B [K03702]
  T308_02915: excinuclease ABC subunit C [K03703]
  T308_10825: transcription-repair coupling factor [K03723; EC 5.6.2.4]

Name of this pathway: Nucleotide excision repair - Streptococcus pneumoniae A026 (serotype 19F)
KEGG pathway spnn03420
Class: Genetic Information Processing > Replication and repair
